AGORA 1.03 Rothia dentocariosa ATCC 17931: Fatty acid synthesis
Organism: Rothia dentocariosa ATCC 17931
113 reactions and 16 genes.

1. enoyl-[acyl-carrier-protein] reductase (NADPH) (n-C10:0) (EAR100y), EC 2.3.1.86
   H+ + NADPH + trans-Dec-2-enoyl-[acyl-carrier protein] → Decanoyl-ACP (n-C10:0ACP) + NADP+  (cytosol)
   Genes: g.3274.peg.982

2. 3-oxoacyl-[acyl-carrier-protein] synthase (n-C12:0) (3OAS120), EC 2.3.1.86
   Decanoyl-ACP (n-C10:0ACP) + H+ + Malonyl-[acyl-carrier protein] → 3-Oxododecanoyl-[acyl-carrier protein] + acyl carrier protein + CO2  (cytosol)
   Genes: (g.3274.peg.1749 or g.3274.peg.510) and (g.3274.peg.375 or g.3274.peg.1020)

3. 3-oxoacyl-[acyl-carrier-protein] reductase (n-C12:0) (3OAR120), EC 1.1.1.100, 2.3.1.-, 2.3.1.85
   3-Oxododecanoyl-[acyl-carrier protein] + H+ + NADPH ⇌ (R)-3-Hydroxydodecanoyl-[acyl-carrier protein] + NADP+  (cytosol)
   Genes: g.3274.peg.1544 or g.3274.peg.871 or g.3274.peg.269 or g.3274.peg.1083 or g.3274.peg.356 or g.3274.peg.1178

4. acyl-[acyl-carrier-protein] synthetase  (n-C18:0) (AACPS6), EC 6.2.1.20
   acyl carrier protein + ATP + octadecanoate (n-C18:0) → AMP + Octadecanoyl-ACP (n-C18:0ACP) + Diphosphate  (cytosol)

5. acyl-[acyl-carrier-protein] synthetase  (n-C12:0) (AACPS7), EC 6.2.1.
   acyl carrier protein + ATP + laurate → AMP + Dodecanoyl-ACP (n-C12:0ACP) + Diphosphate  (cytosol)

6. 3-oxoacyl-[acyl-carrier-protein] synthase (n-C14:0) (3OAS140), EC 2.3.1.86
   Dodecanoyl-ACP (n-C12:0ACP) + H+ + Malonyl-[acyl-carrier protein] → 3-Oxotetradecanoyl-[acyl-carrier protein] + acyl carrier protein + CO2  (cytosol)
   Genes: (g.3274.peg.1749 or g.3274.peg.510) and (g.3274.peg.1020 or g.3274.peg.375)

7. 3-oxoacyl-[acyl-carrier-protein] reductase (n-C14:0) (3OAR140), EC 1.1.1.100, 2.3.1.-, 2.3.1.85
   3-Oxotetradecanoyl-[acyl-carrier protein] + H+ + NADPH ⇌ (R)-3-Hydroxytetradecanoyl-[acyl-carrier protein] + NADP+  (cytosol)
   Genes: g.3274.peg.1178 or g.3274.peg.1083 or g.3274.peg.356 or g.3274.peg.269 or g.3274.peg.871 or g.3274.peg.1544

8. Fatty-acyl-ACP synthase (n-C14:0ACP), reversed (FAS140ACPrev)
   acyl carrier protein + CO2 + H2O + Myristoyl-ACP (n-C14:0ACP) + 2 NADP+ → Dodecanoyl-ACP (n-C12:0ACP) + 3 H+ + Malonyl-[acyl-carrier protein] + 2 NADPH  (cytosol)
   Genes: unknown gene

9. 3-oxoacyl-[acyl-carrier-protein] synthase (n-C10:0) (3OAS100), EC 2.3.1.86
   H+ + Malonyl-[acyl-carrier protein] + Octanoyl-ACP (n-C8:0ACP) → 3-Oxodecanoyl-[acyl-carrier protein] + acyl carrier protein + CO2  (cytosol)
   Genes: (g.3274.peg.1020 or g.3274.peg.375) and (g.3274.peg.1749 or g.3274.peg.510)

10. 3-oxoacyl-[acyl-carrier-protein] reductase (n-C10:0) (3OAR100), EC 1.1.1.100, 2.3.1.-, 2.3.1.85
   3-Oxodecanoyl-[acyl-carrier protein] + H+ + NADPH ⇌ (R)-3-Hydroxydecanoyl-[acyl-carrier protein] + NADP+  (cytosol)
   Genes: g.3274.peg.269 or g.3274.peg.871 or g.3274.peg.1544 or g.3274.peg.1178 or g.3274.peg.356 or g.3274.peg.1083

11. 10-methyl-undecanoyl-ACPmalonyl-[acyl-carrier-protein] C-acyltransferase (decarboxylating) (3OAS10M11)
   10-methyl-undecanoyl-ACP + H+ + Malonyl-[acyl-carrier protein] → 12-methyl-3-oxo-tridecanoyl-ACP + acyl carrier protein + CO2  (cytosol)
   Genes: (g.3274.peg.375 or g.3274.peg.1020) and (g.3274.peg.1749 or g.3274.peg.510)

12. 12-methyl-3-oxo-tridecanoyl-ACPNADP+ oxidoreductase (3OAR12M13)
   12-methyl-3-oxo-tridecanoyl-ACP + H+ + NADPH ⇌ 12-methyl-3-hydroxy-tridecanoyl-ACP + NADP+  (cytosol)
   Genes: g.3274.peg.871 or g.3274.peg.269 or g.3274.peg.1544 or g.3274.peg.1083 or g.3274.peg.356 or g.3274.peg.1178

13. 10-methyl-dodecanoyl-ACPmalonyl-[acyl-carrier-protein] C-acyltransferase (decarboxylating) (3OAS10M12)
   10-methyl-dodecanoyl-ACP + H+ + Malonyl-[acyl-carrier protein] → 12-methyl-3-oxo-tetra-decanoyl-ACP + acyl carrier protein + CO2  (cytosol)
   Genes: (g.3274.peg.510 or g.3274.peg.1749) and (g.3274.peg.375 or g.3274.peg.1020)

14. 12-methyl-3-oxo-tetra-decanoyl-ACPNADP+ oxidoreductase (3OAR12M14)
   12-methyl-3-oxo-tetra-decanoyl-ACP + H+ + NADPH ⇌ 12-methyl-3-hydroxy-tetra-decanoyl-ACP + NADP+  (cytosol)
   Genes: g.3274.peg.1544 or g.3274.peg.871 or g.3274.peg.269 or g.3274.peg.356 or g.3274.peg.1083 or g.3274.peg.1178

15. 12-methyl-3-hydroxy-tetra-decanoyl-ACP hydro-lyase (3HAD12M14)
   12-methyl-3-hydroxy-tetra-decanoyl-ACP → 12-methyl-trans-tetra-dec-2-enoyl-ACP + H2O  (cytosol)
   Genes: unknown gene

16. 12mtmrs2eACP[c][e]:nad[c]P+ oxidoreductase (A-specific) (EAR12M14)
   12-methyl-trans-tetra-dec-2-enoyl-ACP + H+ + NADPH → 12-methyl-tetra-decanoyl-ACP + NADP+  (cytosol)
   Genes: g.3274.peg.982

17. 12-methyl-tetra-decanoyl-ACPmalonyl-[acyl-carrier-protein] C-acyltransferase (decarboxylating) (3OAS12M14)
   12-methyl-tetra-decanoyl-ACP + H+ + Malonyl-[acyl-carrier protein] → 14-methyl-3-oxo-hexa-decanoyl-ACP + acyl carrier protein + CO2  (cytosol)
   Genes: (g.3274.peg.375 or g.3274.peg.1020) and (g.3274.peg.1749 or g.3274.peg.510)

18. 14-methyl-3-oxo-hexa-decanoyl-ACPNADP+ oxidoreductase (3OAR14M16)
   14-methyl-3-oxo-hexa-decanoyl-ACP + H+ + NADPH ⇌ 14-methyl-3-hydroxy-hexa-decanoyl-ACP + NADP+  (cytosol)
   Genes: g.3274.peg.1178 or g.3274.peg.356 or g.3274.peg.1083 or g.3274.peg.871 or g.3274.peg.269 or g.3274.peg.1544

19. 14-methyl-3-hydroxy-hexa-decanoyl-ACP hydro-lyase (3HAD14M16)
   14-methyl-3-hydroxy-hexa-decanoyl-ACP → 14-methyl-trans-hexa-dec-2-enoyl-ACP + H2O  (cytosol)
   Genes: unknown gene

20. 14mtpalm2eACP[c][e]:nad[c]P+ oxidoreductase (A-specific) (EAR14M16)
   14-methyl-trans-hexa-dec-2-enoyl-ACP + H+ + NADPH → 14-methyl-hexa-decanoyl-ACP + NADP+  (cytosol)
   Genes: g.3274.peg.982

21. 11-methyl-dodecanoyl-ACPmalonyl-[acyl-carrier-protein] C-acyltransferase (decarboxylating) (3OAS11M12)
   11-methyl-dodecanoyl-ACP + H+ + Malonyl-[acyl-carrier protein] → 13-methyl-3-oxo-tetra-decanoyl-ACP + acyl carrier protein + CO2  (cytosol)
   Genes: (g.3274.peg.510 or g.3274.peg.1749) and (g.3274.peg.375 or g.3274.peg.1020)

22. 13-methyl-3-oxo-tetra-decanoyl-ACPNADP+ oxidoreductase (3OAR13M14)
   13-methyl-3-oxo-tetra-decanoyl-ACP + H+ + NADPH ⇌ 13-methyl-3-hydroxy-tetra-decanoyl-ACP + NADP+  (cytosol)
   Genes: g.3274.peg.1178 or g.3274.peg.356 or g.3274.peg.1083 or g.3274.peg.871 or g.3274.peg.269 or g.3274.peg.1544

23. 13-methyl-3-hydroxy-tetra-decanoyl-ACP hydro-lyase (3HAD13M14)
   13-methyl-3-hydroxy-tetra-decanoyl-ACP → 13-methyl-trans-tetra-dec-2-enoyl-ACP + H2O  (cytosol)
   Genes: unknown gene

24. 13mtmrs2eACP[c][e]:nad[c]P+ oxidoreductase (A-specific) (EAR13M14)
   13-methyl-trans-tetra-dec-2-enoyl-ACP + H+ + NADPH → 13-methyl-tetra-decanoyl-ACP + NADP+  (cytosol)
   Genes: g.3274.peg.982

25. 13-methyl-tetra-decanoyl-ACPmalonyl-[acyl-carrier-protein] C-acyltransferase (decarboxylating) (3OAS13M14)
   13-methyl-tetra-decanoyl-ACP + H+ + Malonyl-[acyl-carrier protein] → 15-methyl-3-oxo-hexa-decanoyl-ACP + acyl carrier protein + CO2  (cytosol)
   Genes: (g.3274.peg.510 or g.3274.peg.1749) and (g.3274.peg.1020 or g.3274.peg.375)

26. 15-methyl-3-oxo-hexa-decanoyl-ACPNADP+ oxidoreductase (3OAR15M16)
   15-methyl-3-oxo-hexa-decanoyl-ACP + H+ + NADPH ⇌ 15-methyl-3-hydroxy-hexa-decanoyl-ACP + NADP+  (cytosol)
   Genes: g.3274.peg.871 or g.3274.peg.269 or g.3274.peg.1544 or g.3274.peg.1178 or g.3274.peg.356 or g.3274.peg.1083

27. 15-methyl-3-hydroxy-hexa-decanoyl-ACP hydro-lyase (3HAD15M16)
   15-methyl-3-hydroxy-hexa-decanoyl-ACP → 15-methyl-trans-hexa-dec-2-enoyl-ACP + H2O  (cytosol)
   Genes: unknown gene

28. 15mtpalm2eACP[c][e]:nad[c]P+ oxidoreductase (A-specific) (EAR15M16)
   15-methyl-trans-hexa-dec-2-enoyl-ACP + H+ + NADPH → 15-methyl-hexa-decanoyl-ACP + NADP+  (cytosol)
   Genes: g.3274.peg.982

29. 12-methyl-tridecanoyl-ACPmalonyl-[acyl-carrier-protein] C-acyltransferase (decarboxylating) (3OAS12M13)
   12-methyl-tridecanoyl-ACP + H+ + Malonyl-[acyl-carrier protein] → 14-methyl-3-oxo-pentadecanoyl-ACP + acyl carrier protein + CO2  (cytosol)
   Genes: (g.3274.peg.1020 or g.3274.peg.375) and (g.3274.peg.510 or g.3274.peg.1749)

30. 14-methyl-3-oxo-pentadecanoyl-ACPNADP+ oxidoreductase (3OAR14M15)
   14-methyl-3-oxo-pentadecanoyl-ACP + H+ + NADPH ⇌ 14-methyl-3-hydroxy-pentadecanoyl-ACP + NADP+  (cytosol)
   Genes: g.3274.peg.1083 or g.3274.peg.356 or g.3274.peg.1178 or g.3274.peg.871 or g.3274.peg.269 or g.3274.peg.1544

31. 3-oxoacyl-[acyl-carrier-protein] synthase (n-C16:0) (3OAS160), EC 2.3.1.86
   H+ + Malonyl-[acyl-carrier protein] + Myristoyl-ACP (n-C14:0ACP) → 3-Oxohexadecanoyl-[acyl-carrier protein] + acyl carrier protein + CO2  (cytosol)
   Genes: (g.3274.peg.1749 or g.3274.peg.510) and (g.3274.peg.1020 or g.3274.peg.375)

32. 3-oxoacyl-[acyl-carrier-protein] reductase (n-C16:0) (3OAR160), EC 1.1.1.100, 2.3.1.-, 2.3.1.85
   3-Oxohexadecanoyl-[acyl-carrier protein] + H+ + NADPH ⇌ R-3-hydroxypalmitoyl-[acyl-carrier protein] + NADP+  (cytosol)
   Genes: g.3274.peg.1083 or g.3274.peg.356 or g.3274.peg.1178 or g.3274.peg.871 or g.3274.peg.269 or g.3274.peg.1544

33. 3-oxoacyl-[acyl-carrier-protein] synthase (n-C18:0) (3OAS180), EC 2.3.1.41
   H+ + Malonyl-[acyl-carrier protein] + Palmitoyl-ACP (n-C16:0ACP) → 3-Oxooctadecanoyl-[acyl-carrier protein] + acyl carrier protein + CO2  (cytosol)
   Genes: (g.3274.peg.1749 or g.3274.peg.510) and (g.3274.peg.1020 or g.3274.peg.375)

34. 3-oxoacyl-[acyl-carrier-protein] reductase (n-C18:0) (3OAR180), EC 1.1.1.100
   3-Oxooctadecanoyl-[acyl-carrier protein] + H+ + NADPH ⇌ (R)-3-Hydroxyoctadecanoyl-[acyl-carrier protein] + NADP+  (cytosol)
   Genes: g.3274.peg.871 or g.3274.peg.1544 or g.3274.peg.269 or g.3274.peg.1178 or g.3274.peg.356 or g.3274.peg.1083

35. 2-methylpropionyl-ACPmalonyl-[acyl-carrier-protein] C-acyltransferase (decarboxylating) (3OAS2M3)
   2-methylpropionyl-ACP,isobutyryl-ACP + H+ + Malonyl-[acyl-carrier protein] → 4-methyl-3-oxo-pentanoyl-ACP + acyl carrier protein + CO2  (cytosol)
   Genes: (g.3274.peg.510 or g.3274.peg.1749) and (g.3274.peg.1020 or g.3274.peg.375)

36. 4-methyl-3-oxo-pentanoyl-ACPNADP+ oxidoreductase (3OAR4M5)
   4-methyl-3-oxo-pentanoyl-ACP + H+ + NADPH ⇌ 4-methyl-3-hydroxy-pentanoyl-ACP + NADP+  (cytosol)
   Genes: g.3274.peg.1178 or g.3274.peg.1083 or g.3274.peg.356 or g.3274.peg.269 or g.3274.peg.871 or g.3274.peg.1544

37. 3-methylbutanoyl-ACPmalonyl-[acyl-carrier-protein] C-acyltransferase (decarboxylating) (3OAS3M4)
   3-methylbutanoyl-ACP,isovaleryl-ACP + H+ + Malonyl-[acyl-carrier protein] → 5-methyl-3-oxo-hexanoyl-ACP + acyl carrier protein + CO2  (cytosol)
   Genes: (g.3274.peg.510 or g.3274.peg.1749) and (g.3274.peg.375 or g.3274.peg.1020)

38. 5-methyl-3-oxo-hexanoyl-ACPNADP+ oxidoreductase (3OAR5M6)
   5-methyl-3-oxo-hexanoyl-ACP + H+ + NADPH ⇌ 5-methyl-3-hydroxy-hexanoyl-ACP + NADP+  (cytosol)
   Genes: g.3274.peg.269 or g.3274.peg.871 or g.3274.peg.1544 or g.3274.peg.1083 or g.3274.peg.356 or g.3274.peg.1178

39. 5-methyl-3-hydroxy-hexanoyl-ACP hydro-lyase (3HAD5M6)
   5-methyl-3-hydroxy-hexanoyl-ACP → 5-methyl-trans-hex-2-enoyl-ACP + H2O  (cytosol)
   Genes: unknown gene

40. 5mthex2eACP[c][e]:nad[c]P+ oxidoreductase (A-specific) (EAR5M6)
   5-methyl-trans-hex-2-enoyl-ACP + H+ + NADPH → 5-methyl-hexanoyl-ACP + NADP+  (cytosol)
   Genes: g.3274.peg.982

41. 5-methyl-hexanoyl-ACPmalonyl-[acyl-carrier-protein] C-acyltransferase (decarboxylating) (3OAS5M6)
   5-methyl-hexanoyl-ACP + H+ + Malonyl-[acyl-carrier protein] → 7-methyl-3-oxo-octanoyl-ACP + acyl carrier protein + CO2  (cytosol)
   Genes: (g.3274.peg.375 or g.3274.peg.1020) and (g.3274.peg.510 or g.3274.peg.1749)

42. 7-methyl-3-oxo-octanoyl-ACPNADP+ oxidoreductase (3OAR7M8)
   7-methyl-3-oxo-octanoyl-ACP + H+ + NADPH ⇌ 7-methyl-3-hydroxy-octanoyl-ACP + NADP+  (cytosol)
   Genes: g.3274.peg.269 or g.3274.peg.871 or g.3274.peg.1544 or g.3274.peg.1083 or g.3274.peg.356 or g.3274.peg.1178

43. 7-methyl-3-hydroxy-octanoyl-ACP hydro-lyase (3HAD7M8)
   7-methyl-3-hydroxy-octanoyl-ACP → 7-methyl-trans-oct-2-enoyl-ACP + H2O  (cytosol)
   Genes: unknown gene

44. 7mtoct2eACP[c][e]:nad[c]P+ oxidoreductase (A-specific) (EAR7M8)
   7-methyl-trans-oct-2-enoyl-ACP + H+ + NADPH → 7-methyl-octanoyl-ACP + NADP+  (cytosol)
   Genes: g.3274.peg.982

45. 7-methyl-octanoyl-ACPmalonyl-[acyl-carrier-protein] C-acyltransferase (decarboxylating) (3OAS7M8)
   7-methyl-octanoyl-ACP + H+ + Malonyl-[acyl-carrier protein] → 9-methyl-3-oxo-decanoyl-ACP + acyl carrier protein + CO2  (cytosol)
   Genes: (g.3274.peg.1020 or g.3274.peg.375) and (g.3274.peg.1749 or g.3274.peg.510)

46. 9-methyl-3-oxo-decanoyl-ACPNADP+ oxidoreductase (3OAR9M10)
   9-methyl-3-oxo-decanoyl-ACP + H+ + NADPH ⇌ 9-methyl-3-hydroxy-decanoyl-ACP + NADP+  (cytosol)
   Genes: g.3274.peg.871 or g.3274.peg.269 or g.3274.peg.1544 or g.3274.peg.1178 or g.3274.peg.1083 or g.3274.peg.356

47. 9-methyl-3-hydroxy-decanoyl-ACP hydro-lyase (3HAD9M10)
   9-methyl-3-hydroxy-decanoyl-ACP → 9-methyl-trans-dec-2-enoyl-ACP + H2O  (cytosol)
   Genes: unknown gene

48. 9mtdec2eACP[c][e]:nad[c]P+ oxidoreductase (A-specific (EAR9M10)
   9-methyl-trans-dec-2-enoyl-ACP + H+ + NADPH → 9-methyl-decanoyl-ACP + NADP+  (cytosol)
   Genes: g.3274.peg.982

49. 9-methyl-decanoyl-ACPmalonyl-[acyl-carrier-protein] C-acyltransferase (decarboxylating) (3OAS9M10)
   9-methyl-decanoyl-ACP + H+ + Malonyl-[acyl-carrier protein] → 11-methyl-3-oxo-dodecanoyl-ACP + acyl carrier protein + CO2  (cytosol)
   Genes: (g.3274.peg.510 or g.3274.peg.1749) and (g.3274.peg.375 or g.3274.peg.1020)

50. 11-methyl-3-oxo-dodecanoyl-ACPNADP+ oxidoreductase (3OAR11M12)
   11-methyl-3-oxo-dodecanoyl-ACP + H+ + NADPH ⇌ 11-methyl-3-hydroxy-dodecanoyl-ACP + NADP+  (cytosol)
   Genes: g.3274.peg.269 or g.3274.peg.871 or g.3274.peg.1544 or g.3274.peg.1178 or g.3274.peg.1083 or g.3274.peg.356

51. 11-methyl-3-hydroxy-dodecanoyl-ACP hydro-lyase (3HAD11M12)
   11-methyl-3-hydroxy-dodecanoyl-ACP → 11-methyl-trans-dodec-2-enoyl-ACP + H2O  (cytosol)
   Genes: unknown gene

52. 11mtddec2eACP[c][e]:nad[c]P+ oxidoreductase (A-specific) (EAR11M12)
   11-methyl-trans-dodec-2-enoyl-ACP + H+ + NADPH → 11-methyl-dodecanoyl-ACP + NADP+  (cytosol)
   Genes: g.3274.peg.982

53. 4-methyl-3-oxo-hexanoyl-ACPmalonyl-[acyl-carrier-protein] C-acyltransferase (decarboxylating) (3OAS4M3O6)
   2-methylbutanoyl-ACP,2-methylbutyryl-ACP + H+ + Malonyl-[acyl-carrier protein] → 4-methyl-3-oxo-hexanoyl-ACP + acyl carrier protein + CO2  (cytosol)
   Genes: (g.3274.peg.1749 or g.3274.peg.510) and (g.3274.peg.1020 or g.3274.peg.375)

54. 4-methyl-3-oxo-hexanoyl-ACPNADP+ oxidoreductase (3OAR4M6)
   4-methyl-3-oxo-hexanoyl-ACP + H+ + NADPH ⇌ 4-methyl-3-hydroxy-hexanoyl-ACP + NADP+  (cytosol)
   Genes: g.3274.peg.356 or g.3274.peg.1083 or g.3274.peg.1178 or g.3274.peg.269 or g.3274.peg.871 or g.3274.peg.1544

55. 4-methyl-3-hydroxy-hexanoyl-ACP hydro-lyase (3HAD4M6)
   4-methyl-3-hydroxy-hexanoyl-ACP → 4-methyl-trans-hex-2-enoyl-ACP + H2O  (cytosol)
   Genes: unknown gene

56. 4mthex2eACP[c][e]:nad[c]P+ oxidoreductase (A-specific) (EAR4M6)
   4-methyl-trans-hex-2-enoyl-ACP + H+ + NADPH → 4-methyl-hexanoyl-ACP + NADP+  (cytosol)
   Genes: g.3274.peg.982

57. 4-methyl-hexanoyl-ACPmalonyl-[acyl-carrier-protein] C-acyltransferase (decarboxylating) (3OAS4M6)
   4-methyl-hexanoyl-ACP + H+ + Malonyl-[acyl-carrier protein] → 6-methyl-3-oxo-octanoyl-ACP + acyl carrier protein + CO2  (cytosol)
   Genes: (g.3274.peg.1020 or g.3274.peg.375) and (g.3274.peg.1749 or g.3274.peg.510)

58. 6-methyl-3-oxo-octanoyl-ACPNADP+ oxidoreductase (3OAR6M8)
   6-methyl-3-oxo-octanoyl-ACP + H+ + NADPH ⇌ 6-methyl-3-hydroxy-octanoyl-ACP + NADP+  (cytosol)
   Genes: g.3274.peg.356 or g.3274.peg.1083 or g.3274.peg.1178 or g.3274.peg.269 or g.3274.peg.871 or g.3274.peg.1544

59. 6-methyl-3-hydroxy-octanoyl-ACP hydro-lyase (3HAD6M8)
   6-methyl-3-hydroxy-octanoyl-ACP → 6-methyl-trans-oct-2-enoyl-ACP + H2O  (cytosol)
   Genes: unknown gene

60. 6mtoct2eACP[c][e]:nad[c]P+ oxidoreductase (A-specific) (EAR6M8)
   6-methyl-trans-oct-2-enoyl-ACP + H+ + NADPH → 6-methyl-octanoyl-ACP + NADP+  (cytosol)
   Genes: g.3274.peg.982

61. 6-methyl-octanoyl-ACPmalonyl-[acyl-carrier-protein] C-acyltransferase (decarboxylating) (3OAS6M8)
   6-methyl-octanoyl-ACP + H+ + Malonyl-[acyl-carrier protein] → 8-methyl-3-oxo-decanoyl-ACP + acyl carrier protein + CO2  (cytosol)
   Genes: (g.3274.peg.375 or g.3274.peg.1020) and (g.3274.peg.1749 or g.3274.peg.510)

62. 8-methyl-3-oxo-decanoyl-ACPNADP+ oxidoreductase (3OAR8M10)
   8-methyl-3-oxo-decanoyl-ACP + H+ + NADPH ⇌ 8-methyl-3-hydroxy-decanoyl-ACP + NADP+  (cytosol)
   Genes: g.3274.peg.1178 or g.3274.peg.1083 or g.3274.peg.356 or g.3274.peg.871 or g.3274.peg.1544 or g.3274.peg.269

63. 8-methyl-3-hydroxy-decanoyl-ACP hydro-lyase (3HAD8M10)
   8-methyl-3-hydroxy-decanoyl-ACP → 8-methyl-trans-dec-2-enoyl-ACP + H2O  (cytosol)
   Genes: unknown gene

64. 8mtdec2eACP[c][e]:nad[c]P+ oxidoreductase (A-specific) (EAR8M10)
   8-methyl-trans-dec-2-enoyl-ACP + H+ + NADPH → 8-methyl-decanoyl-ACP + NADP+  (cytosol)
   Genes: g.3274.peg.982

65. 8-methyl-decanoyl-ACPmalonyl-[acyl-carrier-protein] C-acyltransferase (decarboxylating) (3OAS8M10)
   8-methyl-decanoyl-ACP + H+ + Malonyl-[acyl-carrier protein] → 10-methyl-3-oxo-dodecanoyl-ACP + acyl carrier protein + CO2  (cytosol)
   Genes: (g.3274.peg.510 or g.3274.peg.1749) and (g.3274.peg.1020 or g.3274.peg.375)

66. 10-methyl-3-oxo-dodecanoyl-ACPNADP+ oxidoreductase (3OAR10M12)
   10-methyl-3-oxo-dodecanoyl-ACP + H+ + NADPH ⇌ 10-methyl-3-hydroxy-dodecanoyl-ACP + NADP+  (cytosol)
   Genes: g.3274.peg.1544 or g.3274.peg.871 or g.3274.peg.269 or g.3274.peg.1083 or g.3274.peg.356 or g.3274.peg.1178

67. 10-methyl-3-hydroxy-dodecanoyl-ACP hydro-lyase (3HAD10M12)
   10-methyl-3-hydroxy-dodecanoyl-ACP → 10-methyl-trans-dodec-2-enoyl-ACP + H2O  (cytosol)
   Genes: unknown gene

68. 10mtddec2eACP[c][e]:nad[c]P+ oxidoreductase (A-specific) (EAR10M12)
   10-methyl-trans-dodec-2-enoyl-ACP + H+ + NADPH → 10-methyl-dodecanoyl-ACP + NADP+  (cytosol)
   Genes: g.3274.peg.982

69. 4-methyl-pentanoyl-ACPmalonyl-[acyl-carrier-protein] C-acyltransferase (decarboxylating) (3OAS4M5)
   4-methyl-pentanoyl-ACP + H+ + Malonyl-[acyl-carrier protein] → 6-methyl-3-oxo-heptanoyl-ACP + acyl carrier protein + CO2  (cytosol)
   Genes: (g.3274.peg.1749 or g.3274.peg.510) and (g.3274.peg.1020 or g.3274.peg.375)

70. 6-methyl-3-oxo-heptanoyl-ACPNADP+ oxidoreductase (3OAR6M7)
   6-methyl-3-oxo-heptanoyl-ACP + H+ + NADPH ⇌ 6-methyl-3-hydroxy-heptanoyl-ACP + NADP+  (cytosol)
   Genes: g.3274.peg.1083 or g.3274.peg.356 or g.3274.peg.1178 or g.3274.peg.871 or g.3274.peg.1544 or g.3274.peg.269

71. 3-oxoacyl-[acyl-carrier-protein] synthase (n-C6:0) (3OAS60), EC 2.3.1.86
   Butyryl-ACP (n-C4:0ACP) + H+ + Malonyl-[acyl-carrier protein] → 3-Oxohexanoyl-[acyl-carrier protein] + acyl carrier protein + CO2  (cytosol)
   Genes: (g.3274.peg.375 or g.3274.peg.1020) and (g.3274.peg.510 or g.3274.peg.1749)

72. 3-oxoacyl-[acyl-carrier-protein] reductase (n-C6:0) (3OAR60), EC 1.1.1.100, 2.3.1.-, 2.3.1.85
   3-Oxohexanoyl-[acyl-carrier protein] + H+ + NADPH ⇌ (R)-3-Hydroxyhexanoyl-[acyl-carrier protein] + NADP+  (cytosol)
   Genes: g.3274.peg.269 or g.3274.peg.871 or g.3274.peg.1544 or g.3274.peg.1178 or g.3274.peg.1083 or g.3274.peg.356

73. 6-methyl-heptanoyl-ACPmalonyl-[acyl-carrier-protein] C-acyltransferase (decarboxylating) (3OAS6M7)
   6-methyl-heptanoyl-ACP + H+ + Malonyl-[acyl-carrier protein] → 8-methyl-3-oxo-nonanoyl-ACP + acyl carrier protein + CO2  (cytosol)
   Genes: (g.3274.peg.510 or g.3274.peg.1749) and (g.3274.peg.1020 or g.3274.peg.375)

74. 8-methyl-3-oxo-nonanoyl-ACPNADP+ oxidoreductase (3OAR8M9)
   8-methyl-3-oxo-nonanoyl-ACP + H+ + NADPH ⇌ 8-methyl-3-hydroxy-nonanoyl-ACP + NADP+  (cytosol)
   Genes: g.3274.peg.1083 or g.3274.peg.356 or g.3274.peg.1178 or g.3274.peg.871 or g.3274.peg.1544 or g.3274.peg.269

75. 3-oxoacyl-[acyl-carrier-protein] synthase (n-C8:0) (3OAS80), EC 2.3.1.86
   H+ + Hexanoyl-ACP (n-C6:0ACP) + Malonyl-[acyl-carrier protein] → 3-Oxooctanoyl-[acyl-carrier protein] + acyl carrier protein + CO2  (cytosol)
   Genes: (g.3274.peg.510 or g.3274.peg.1749) and (g.3274.peg.375 or g.3274.peg.1020)

76. 3-oxoacyl-[acyl-carrier-protein] reductase (n-C8:0) (3OAR80), EC 1.1.1.100, 2.3.1.-, 2.3.1.85
   3-Oxooctanoyl-[acyl-carrier protein] + H+ + NADPH ⇌ (R)-3-Hydroxyoctanoyl-[acyl-carrier protein] + NADP+  (cytosol)
   Genes: g.3274.peg.356 or g.3274.peg.1083 or g.3274.peg.1178 or g.3274.peg.871 or g.3274.peg.269 or g.3274.peg.1544

77. 8-methyl-nonanoyl-ACPmalonyl-[acyl-carrier-protein] C-acyltransferase (decarboxylating) (3OAS8M9)
   8-methyl-nonanoyl-ACP + H+ + Malonyl-[acyl-carrier protein] → 10-methyl-3-oxo-undecanoyl-ACP + acyl carrier protein + CO2  (cytosol)
   Genes: (g.3274.peg.1020 or g.3274.peg.375) and (g.3274.peg.510 or g.3274.peg.1749)

78. 10-methyl-3-oxo-undecanoyl-ACPNADP+ oxidoreductase (3OAR10M11)
   10-methyl-3-oxo-undecanoyl-ACP + H+ + NADPH ⇌ 10-methyl-3-hydroxy-undecanoyl-ACP + NADP+  (cytosol)
   Genes: g.3274.peg.1544 or g.3274.peg.871 or g.3274.peg.269 or g.3274.peg.1083 or g.3274.peg.356 or g.3274.peg.1178

79. beta-ketoacyl-ACP synthase (KAS14), EC 2.3.1.-, 2.3.1.179, 2.3.1.180
   Acetyl-ACP + H+ + Malonyl-[acyl-carrier protein] → acyl carrier protein + Acetoacetyl-ACP + CO2  (cytosol)
   Genes: (g.3274.peg.510 or g.3274.peg.1749) and (g.3274.peg.1020 or g.3274.peg.375)

80. 3-oxoacyl-[acyl-carrier-protein] reductase (n-C4:0) (3OAR40), EC 1.1.1.100
   Acetoacetyl-ACP + H+ + NADPH ⇌ (3R)-3-Hydroxyacyl-[acyl-carrier protein] + NADP+  (cytosol)
   Genes: g.3274.peg.871 or g.3274.peg.269 or g.3274.peg.1544 or g.3274.peg.1178 or g.3274.peg.1083 or g.3274.peg.356

81. 3-hydroxy-palmetoyl-ACP synthesis (KAS_HP)
   2 H+ + Malonyl-[acyl-carrier protein] + Myristoyl-ACP (n-C14:0ACP) + NADPH → R-3-hydroxypalmitoyl-[acyl-carrier protein] + acyl carrier protein + CO2 + NADP+  (cytosol)

82. 10mtundec2eACP[c][e]:nad[c]P+ oxidoreductase (A-specific) (EAR10M11)
   10-methyl-trans-undec-2-enoyl-ACP + H+ + NADPH → 10-methyl-undecanoyl-ACP + NADP+  (cytosol)
   Genes: g.3274.peg.982

83. enoyl-[acyl-carrier-protein] reductase (NADPH) (n-C12:0) (EAR120y), EC 2.3.1.86
   H+ + NADPH + trans-Dodec-2-enoyl-[acyl-carrier protein] → Dodecanoyl-ACP (n-C12:0ACP) + NADP+  (cytosol)
   Genes: g.3274.peg.982

84. 12mttritec2eACP[c][e]:nad[c]P+ oxidoreductase (A-specific) (EAR12M13)
   12-methyl-trans-tridec-2-enoyl-ACP + H+ + NADPH → 12-methyl-tridecanoyl-ACP + NADP+  (cytosol)
   Genes: g.3274.peg.982

85. enoyl-[acyl-carrier-protein] reductase (NADPH) (n-C14:0) (EAR140y), EC 2.3.1.86
   H+ + NADPH + trans-Tetradec-2-enoyl-[acyl-carrier protein] → Myristoyl-ACP (n-C14:0ACP) + NADP+  (cytosol)
   Genes: g.3274.peg.982

86. 14mtpentdec2eACP[c][e]:nad[c]P+ oxidoreductase (A-specific) (EAR14M15)
   14-methyl-trans-pentadec-2-enoyl-ACP + H+ + NADPH → 14-methyl-pentadecanoyl-ACP + NADP+  (cytosol)
   Genes: g.3274.peg.982

87. enoyl-[acyl-carrier-protein] reductase (NADPH) (n-C16:0) (EAR160y), EC 1.3.1.10
   H+ + NADPH + trans-Hexadec-2-enoyl-[acyl-carrier protein] → NADP+ + Palmitoyl-ACP (n-C16:0ACP)  (cytosol)
   Genes: g.3274.peg.982

88. enoyl-[acyl-carrier-protein] reductase (NADPH) (n-C18:0) (EAR180y), EC 1.3.1.10
   H+ + NADPH + trans-octadec-2-enoyl-[acyl-carrier protein] → NADP+ + Octadecanoyl-ACP (n-C18:0ACP)  (cytosol)
   Genes: g.3274.peg.982

89. enoyl-[acyl-carrier-protein] reductase (NADPH) (n-C4:0) (EAR40y), EC 2.3.1.86
   But-2-enoyl-[acyl-carrier protein] + H+ + NADPH → Butyryl-ACP (n-C4:0ACP) + NADP+  (cytosol)
   Genes: g.3274.peg.982

90. 4mtpent2eACP[c][e]:nad[c]P+ oxidoreductase (A-specific) (EAR4M5)
   4-methyl-trans-pent-2-enoyl-ACP + H+ + NADPH → 4-methyl-pentanoyl-ACP + NADP+  (cytosol)
   Genes: g.3274.peg.982

91. enoyl-[acyl-carrier-protein] reductase (NADPH) (n-C6:0) (EAR60y), EC 2.3.1.86
   H+ + NADPH + trans-Hex-2-enoyl-[acyl-carrier protein] → Hexanoyl-ACP (n-C6:0ACP) + NADP+  (cytosol)
   Genes: g.3274.peg.982

92. 6mthept2eACP[c][e]:nad[c]P+ oxidoreductase (A-specific) (EAR6M7)
   6-methyl-trans-hept-2-enoyl-ACP + H+ + NADPH → 6-methyl-heptanoyl-ACP + NADP+  (cytosol)
   Genes: g.3274.peg.982

93. enoyl-[acyl-carrier-protein] reductase (NADPH) (n-C8:0) (EAR80y), EC 2.3.1.86
   H+ + NADPH + trans-Oct-2-enoyl-[acyl-carrier protein] → NADP+ + Octanoyl-ACP (n-C8:0ACP)  (cytosol)
   Genes: g.3274.peg.982

94. 8mtnon2eACP[c][e]:nad[c]P+ oxidoreductase (A-specific) (EAR8M9)
   8-methyl-trans-non-2-enoyl-ACP + H+ + NADPH → 8-methyl-nonanoyl-ACP + NADP+  (cytosol)
   Genes: g.3274.peg.982

95. 3-hydroxyacyl-CoA dehydratase (3-hydroxybutanoyl-CoA) (ECOAH1), EC 4.2.1.150, 4.2.1.17, 4.2.1.55
   (S)-3-hydroxybutanoyl-CoA(4-) ⇌ crotonoyl-CoA(4-) + H2O  (cytosol)
   Genes: g.3274.peg.1238

96. 3-hydroxyacyl-CoA dehydratase (3-hydroxyisobutyryl-CoA) (ECOAH12), EC 4.2.1.17
   2-Methylprop-2-enoyl-CoA + H2O → (S)-3-Hydroxyisobutyryl-CoA  (cytosol)
   Genes: g.3274.peg.1238

97. 3-hydroxyacyl-CoA dehydratase (3-hydroxyoctanoyl-CoA) (ECOAH3), EC 4.2.1.17, 4.2.1.74
   (S)-3-Hydroxyoctanoyl-CoA ⇌ H2O + trans-Oct-2-enoyl-CoA  (cytosol)
   Genes: g.3274.peg.1238

98. 3-hydroxyacyl-CoA dehydratase (3-hydroxydecanoyl-CoA) (ECOAH4), EC 4.2.1.17, 4.2.1.74
   (S)-3-Hydroxydecanoyl-CoA ⇌ trans-Dec-2-enoyl-CoA + H2O  (cytosol)
   Genes: g.3274.peg.1238

99. 3-hydroxyacyl-CoA dehydratase (3-hydroxydodecanoyl-CoA) (ECOAH5), EC 4.2.1.17, 4.2.1.74
   (S)-3-Hydroxydodecanoyl-CoA ⇌ trans-Dodec-2-enoyl-CoA + H2O  (cytosol)
   Genes: g.3274.peg.1238

100. 3-hydroxyacyl-CoA dehydratase (3-hydroxytetradecanoyl-CoA) (ECOAH6), EC 4.2.1.17, 4.2.1.74
   (S)-3-Hydroxytetradecanoyl-CoA ⇌ H2O + trans-Tetradec-2-enoyl-CoA  (cytosol)
   Genes: g.3274.peg.1238

101. 3-hydroxyacyl-CoA dehydratase (3-hydroxyhexadecanoyl-CoA) (ECOAH7), EC 4.2.1.17, 4.2.1.74
   (S)-3-Hydroxyhexadecanoyl-CoA ⇌ H2O + trans-Hexadec-2-enoyl-CoA  (cytosol)
   Genes: g.3274.peg.1238

102. 2-Methylprop-2-enoyl-CoA (2-Methylbut-2-enoyl-CoA) (ECOAH9)
   2-methylcrotonoyl-CoA(4-) + H2O ⇌ (2S,3S)-3-hydroxy-2-methylbutanoyl-CoA(4-)  (cytosol)
   Genes: g.3274.peg.1238

103. fatty-acid--CoA ligase (tetradecanoate) (FACOAL140)
   ATP + CoA + tetradecanoate (n-C14:0) ⇌ AMP + Diphosphate + Tetradecanoyl-CoA (n-C14:0CoA)  (cytosol)
   Genes: g.3274.peg.598 or g.3274.peg.1942 or g.3274.peg.1785 or g.3274.peg.531

104. fatty-acid--CoA ligase (hexadecanoate) (FACOAL160), EC 6.2.1.3
   ATP + CoA + Hexadecanoate (n-C16:0) ⇌ AMP + Palmitoyl-CoA (n-C16:0CoA) + Diphosphate  (cytosol)
   Genes: g.3274.peg.531 or g.3274.peg.1785 or g.3274.peg.598 or g.3274.peg.1942

105. Fatty-Acid- Coenzyme A Ligase (Hexadecenoate) (FACOAL161)
   ATP + CoA + Hexadecenoate (n-C16:1) ⇌ AMP + Hexadecenoyl-CoA (n-C16:1CoA) + Diphosphate  (cytosol)
   Genes: g.3274.peg.1785 or g.3274.peg.598 or g.3274.peg.1942 or g.3274.peg.531

106. fatty-acid--CoA ligase (octadecanoate) (FACOAL180), EC 6.2.1.3
   ATP + CoA + octadecanoate (n-C18:0) ⇌ AMP + Diphosphate + Stearoyl-CoA (n-C18:0CoA)  (cytosol)
   Genes: g.3274.peg.531 or g.3274.peg.1785 or g.3274.peg.598 or g.3274.peg.1942

107. fatty-acid--CoA ligase (octadecenoate) (FACOAL181)
   ATP + CoA + octadecenoate (n-C18:1) ⇌ AMP + Octadecenoyl-CoA (n-C18:1CoA) + Diphosphate  (cytosol)
   Genes: g.3274.peg.531 or g.3274.peg.598 or g.3274.peg.1942 or g.3274.peg.1785

108. fatty-acid--CoA ligase (ANTEISO15) (FACOALAI15)
   ATP + CoA + Fatty acid (Anteiso-C15:0) ⇌ fa4coa,Anteiso-C15:0 CoA Anteisopentadecanoyl-CoA + AMP + Diphosphate  (cytosol)
   Genes: g.3274.peg.1785 or g.3274.peg.1942 or g.3274.peg.598 or g.3274.peg.531

109. fatty-acid--CoA ligase (ANTEISO17) (FACOALAI17)
   ATP + CoA + Fatty acid (Anteiso-C17:0) ⇌ fa12coa,Anteiso-C17:0 CoA Anteisoheptadecanoyl-CoA + AMP + Diphosphate  (cytosol)
   Genes: g.3274.peg.531 or g.3274.peg.1785 or g.3274.peg.598 or g.3274.peg.1942

110. fatty-acid--CoA ligase (ISO14) (FACOALI14)
   ATP + CoA + Fatty acid (Iso-C14:0) ⇌ AMP + fa1coa,Iso-C14:0 CoA Isotetradecanoyl-CoA + Diphosphate  (cytosol)
   Genes: g.3274.peg.598 or g.3274.peg.1942 or g.3274.peg.1785 or g.3274.peg.531

111. fatty-acid--CoA ligase (ISO15) (FACOALI15)
   ATP + CoA + Fatty acid (Iso-C15:0) ⇌ AMP + fa3coa,Iso-C15:0 CoA Isopentadecanoyl-CoA + Diphosphate  (cytosol)
   Genes: g.3274.peg.531 or g.3274.peg.598 or g.3274.peg.1942 or g.3274.peg.1785

112. fatty-acid--CoA ligase (ISO16) (FACOALI16)
   ATP + CoA + Fatty acid (iso-C16:0) ⇌ AMP + fa6coa,Iso-C16:0 CoA Isohexadecanoyl-CoA + Diphosphate  (cytosol)
   Genes: g.3274.peg.531 or g.3274.peg.598 or g.3274.peg.1942 or g.3274.peg.1785

113. fatty-acid--CoA ligase (ISO17) (FACOALI17)
   ATP + CoA + Fatty acid (Iso-C17:0) ⇌ AMP + fa11coa, Iso-C17:0 CoA Isoheptadecanoyl-CoA + Diphosphate  (cytosol)
   Genes: g.3274.peg.1785 or g.3274.peg.598 or g.3274.peg.1942 or g.3274.peg.531